Transport, Inner Membrane in Nitrobacter hamburgensis X14
Subsystem of KBase model GCF_000013885.1, a genome-scale metabolic model of Nitrobacter hamburgensis X14. It holds 8 reactions and 11 genes.
The model file names no subsystems; reactions are grouped by the subsystem or pathway that their identifiers have in BiGG, VMH, KEGG or MetaCyc, so a group may be only a fragment of its pathway.

- H2O [cytosol] + ATP [cytosol] + Cbl [extracellular space] => ADP [cytosol] + Phosphate [cytosol] + H+ [cytosol] + Cbl [cytosol]. Cob(1)alamin transport via ABC system (EC 3.6.3.33), encoded by NHAM_RS19120 and NHAM_RS19130.
- H2O [cytosol] + ATP [cytosol] + L-Leucine [extracellular space] => ADP [cytosol] + Phosphate [cytosol] + H+ [cytosol] + L-Leucine [cytosol]. nonpolar-amino-acid-transporting ATPase (EC 3.6.3.22), encoded by NHAM_RS13375 or NHAM_RS13365 or NHAM_RS13370 or (NHAM_RS14395 and NHAM_RS13360) or NHAM_RS13380.
- H2O [cytosol] + ATP [cytosol] + Spermidine [extracellular space] => ADP [cytosol] + Phosphate [cytosol] + H+ [cytosol] + Spermidine [cytosol]. spermidine transport via ABC system (EC 3.6.3.31), encoded by NHAM_RS06340 and NHAM_RS06345.
- H2O [cytosol] + ATP [cytosol] + Putrescine [extracellular space] => ADP [cytosol] + Phosphate [cytosol] + H+ [cytosol] + Putrescine [cytosol]. putrescine transport via ABC system (EC 3.6.3.31), encoded by NHAM_RS06340 and NHAM_RS06345.
- Mn2+ [extracellular space] + H+ [extracellular space] => Mn2+ [cytosol] + H+ [cytosol]. manganese transport in via proton symport (EC 2.A.55.-.-), encoded by NHAM_RS11430.
- H2O [cytosol] + ATP [cytosol] + L-Isoleucine [extracellular space] => ADP [cytosol] + Phosphate [cytosol] + H+ [cytosol] + L-Isoleucine [cytosol]. nonpolar-amino-acid-transporting ATPase (EC 3.6.3.22), encoded by NHAM_RS13375 or NHAM_RS13365 or NHAM_RS13370 or (NHAM_RS14395 and NHAM_RS13360).
- H2O [cytosol] + ATP [cytosol] + L-Valine [extracellular space] => ADP [cytosol] + Phosphate [cytosol] + H+ [cytosol] + L-Valine [cytosol]. nonpolar-amino-acid-transporting ATPase (EC 3.6.3.22), encoded by NHAM_RS13375 or NHAM_RS13365 or NHAM_RS13370 or (NHAM_RS14395 and NHAM_RS13360).
- D-Glucose [extracellular space] + Phosphoenolpyruvate [cytosol] => Pyruvate [cytosol] + D-glucose-6-phosphate [cytosol]. D-glucose transport via PEP:Pyr PTS, no gene assigned.